Threonine Biosynthesis (SMP0404328)

Organism: Escherichia coli 042
Category: Metabolite Pathway / Metabolic
Propagated by homology from SMP0000837

Summary
The biosynthesis of threonine starts with oxalacetic acid interacting with an L-glutamic acid through an aspartate aminotransferase resulting in a oxoglutaric acid and an L-aspartic acid. The latter compound is then phosphorylated by an ATP driven Aspartate kinase resulting in an a release of an ADP and an L-aspartyl-4-phosphate. L-aspartyl-4-phosphate then interacts with a hydrogen ion through an NADPH driven aspartate semialdehyde dehydrogenase resulting in the release of a phosphate, an NADP and a L-aspartate-semialdehyde. The latter compound interacts with a hydrogen ion through a NADPH driven aspartate kinase / homoserine dehydrogenase resulting in the release of an NADP and a L-homoserine. L-homoserine is phosphorylated through an ATP driven homoserine kinase resulting in the release of an ADP, a hydrogen ion and a O-phosphohomoserine. O-phosphohomoserine then interacts with a water molecule and threonine synthase resulting in the release of a phosphate and an L-threonine.

References
PMID 3897210, PMID 3521591, PMID 6378205, PMID 3003049, PMID 6312411, PMID 8265357, PMID 6143662, PMID 9278503, PMID 16738553, PMID 6298218, PMID 8346018, PMID 7003595, PMID 390305, PMID 6259626, PMID 1630901, PMID 7610040, PMID 2647748, PMID 8041620, PMID 3287333, PMID 6316258